A KEGG organism pathway
Organism: Escherichia coli K-12 W3110 (Prokaryotes > Bacteria > Enterobacteria > Escherichia)
The steps and any description are KEGG's general ones. This genome's genes are matched to them by orthology.

Reaction sequence 1
(1) L-Valine <=> 3-Methyl-2-oxobutanoic acid. L-Valine + 2-Oxoglutarate <=> 3-Methyl-2-oxobutanoic acid + L-Glutamate (R01214, EC 2.6.1.42). Catalysed by branched-chain amino acid aminotransferase: ilvE (JW5606).
(2) 3-Methyl-2-oxobutanoic acid => 2-Dehydropantoate. 5,10-Methylenetetrahydrofolate + 3-Methyl-2-oxobutanoic acid + H2O <=> Tetrahydrofolate + 2-Dehydropantoate (R01226, EC 2.1.2.11). Catalysed by 3-methyl-2-oxobutanoate hydroxymethyltransferase: panB (JW0130).
(3) 2-Dehydropantoate <=> (R)-Pantoate. (R)-Pantoate + NADP+ <=> 2-Dehydropantoate + NADPH + H+ (R02472, EC 1.1.1.169). Catalysed by 2-dehydropantoate 2-reductase: panE (JW0415).
(4) New starting compound: L-Aspartate => beta-Alanine. L-Aspartate <=> beta-Alanine + CO2 (R00489, EC 4.1.1.11). Catalysed by aspartate 1-decarboxylase: panD (JW0127).
(5) (R)-Pantoate + beta-Alanine => Pantothenate. ATP + (R)-Pantoate + beta-Alanine <=> AMP + Diphosphate + Pantothenate (R02473, EC 6.3.2.1). Catalysed by pantoate--beta-alanine ligase: panC (JW0129).

Reaction sequence 2
(1) Pantothenate => D-4'-Phosphopantothenate. ATP + Pantothenate <=> ADP + D-4'-Phosphopantothenate (R03018, EC 2.7.1.33). Catalysed by type I pantothenate kinase: coaA (JW3942).
(2) D-4'-Phosphopantothenate => (R)-4'-Phosphopantothenoyl-L-cysteine. CTP + D-4'-Phosphopantothenate + L-Cysteine <=> CMP + Diphosphate + (R)-4'-Phosphopantothenoyl-L-cysteine (R04231, EC 6.3.2.5). Catalysed by phosphopantothenoylcysteine decarboxylase / phosphopantothenate---cysteine ligase: dfp (JW5642).
(3) (R)-4'-Phosphopantothenoyl-L-cysteine => Pantetheine 4'-phosphate. (R)-4'-Phosphopantothenoyl-L-cysteine <=> Pantetheine 4'-phosphate + CO2 (R03269, EC 4.1.1.36). Catalysed by phosphopantothenoylcysteine decarboxylase / phosphopantothenate---cysteine ligase: dfp.
(4) Pantetheine 4'-phosphate <=> Dephospho-CoA. ATP + Pantetheine 4'-phosphate <=> Diphosphate + Dephospho-CoA (R03035, EC 2.7.7.3). Catalysed by pantetheine-phosphate adenylyltransferase: coaD (JW3609).
(5) Dephospho-CoA => CoA. ATP + Dephospho-CoA <=> ADP + CoA (R00130, EC 2.7.1.24). Catalysed by dephospho-CoA kinase: coaE (JW0100).

Further reactions
* Pantetheine 4'-phosphate <=> Dephospho-CoA. Dephospho-CoA + H2O <=> Pantetheine 4'-phosphate + AMP (R03036, EC 3.6.1.9). Catalysed by nucleoside triphosphate diphosphatase: mazG (JW2752).
* CoA + Apo-[acyl-carrier protein] => Acyl-carrier protein + Adenosine 3',5'-bisphosphate. CoA + Apo-[acyl-carrier protein] <=> Adenosine 3',5'-bisphosphate + Acyl-carrier protein (R01625, EC 2.7.8.7, 2.7.8.-). Catalysed by holo-[acyl-carrier protein] synthase: acpS (JW2547); 4'-phosphopantetheinyl transferase: acpT (JW3440).
* Acyl-carrier protein => Pantetheine 4'-phosphate + Apo-[acyl-carrier protein]. Acyl-carrier protein + H2O <=> Pantetheine 4'-phosphate + Apo-[acyl-carrier protein] (R01623, EC 3.1.4.14). Catalysed by acyl carrier protein phosphodiesterase: yajB (JW0394).
* Pyruvate => (S)-2-Acetolactate. (S)-2-Acetolactate + CO2 <=> 2 Pyruvate (R00226, EC 2.2.1.6). Catalysed by acetolactate synthase I/II/III large subunit: ilvI (JW0076), ilvB (JW3646); acetolactate synthase I/III small subunit: ilvH (JW0077), ilvN (JW3645); acetolactate synthase II small subunit: ilvM (JW3742).
* (S)-2-Acetolactate => (R)-2,3-Dihydroxy-3-methylbutanoate. (R)-2,3-Dihydroxy-3-methylbutanoate + NADP+ <=> (S)-2-Acetolactate + NADPH + H+ (R04439, EC 1.1.1.86). Catalysed by ketol-acid reductoisomerase: ilvC (JW3747).
* (R)-2,3-Dihydroxy-3-methylbutanoate => 3-Methyl-2-oxobutanoic acid. (R)-2,3-Dihydroxy-3-methylbutanoate <=> 3-Methyl-2-oxobutanoic acid + H2O (R04441, EC 4.2.1.9). Catalysed by dihydroxy-acid dehydratase: ilvD (JW5605).
* 5,6-Dihydrouracil <=> Uracil. 5,6-Dihydrouracil + NAD+ <=> Uracil + NADH + H+ (R00977, EC 1.3.1.1). Catalysed by dihydropyrimidine dehydrogenase (NAD+) subunit PreT: yeiT (JW2133); dihydropyrimidine dehydrogenase (NAD+) subunit PreA: yeiA (JW2134).
* 5,6-Dihydrouracil => 3-Ureidopropionate. 5,6-Dihydrouracil + H2O <=> 3-Ureidopropionate (R02269, EC 3.5.2.2). Catalysed by dihydropyrimidinase: hyuA (JW2841).
* Pantetheine => Pantetheine 4'-phosphate. ATP + Pantetheine <=> ADP + Pantetheine 4'-phosphate (R02971, EC 2.7.1.33). Catalysed by type I pantothenate kinase: coaA.
* N-((R)-Pantothenoyl)-L-cysteine => (R)-4'-Phosphopantothenoyl-L-cysteine. ATP + N-((R)-Pantothenoyl)-L-cysteine <=> ADP + (R)-4'-Phosphopantothenoyl-L-cysteine (R04391, EC 2.7.1.33). Catalysed by type I pantothenate kinase: coaA.

Compounds on the reference map, across all species
CoA; Pyruvate; L-Aspartate; Adenosine 3',5'-bisphosphate; L-Cysteine; beta-Alanine; Uracil; 3-Methyl-2-oxobutanoic acid; L-Valine; Acyl-carrier protein; 5,6-Dihydrouracil; (R)-Pantoate; Spermine; Pantetheine; Pantothenate; Dephospho-CoA; 2-Dehydropantoate; (R)-4-Dehydropantoate; (R)-3,3-Dimethylmalate; Pantetheine 4'-phosphate; 3-Ureidopropionate; D-4'-Phosphopantothenate; Apo-[acyl-carrier protein]; N-((R)-Pantothenoyl)-L-cysteine; (R)-2,3-Dihydroxy-3-methylbutanoate; (R)-4'-Phosphopantothenoyl-L-cysteine; 3-Aminopropanal; Pantothenol; (S)-2-Acetolactate; (R)-4-Phosphopantoate

The pathway described above: Pantothenate and CoA biosynthesis - Escherichia coli K-12 W3110
KEGG pathway ecj00770
Class: Metabolism > Metabolism of cofactors and vitamins

Modules complete in this genome
* Valine/isoleucine biosynthesis, pyruvate => valine / 2-oxobutanoate => isoleucine (M00019)
* Pantothenate biosynthesis, valine/L-aspartate => pantothenate (M00119)
* Coenzyme A biosynthesis, pantothenate => CoA (M00120)

Related pathways
* Glycolysis / Gluconeogenesis; Pyrimidine metabolism; Alanine, aspartate and glutamate metabolism; Cysteine and methionine metabolism; Arginine and proline metabolism; beta-Alanine metabolism; Propanoate metabolism
